One subsystem of Path2Models BMID000000140878, a genome-scale metabolic model of Eggerthella lenta (strain ATCC 25559 / DSM 2243 / JCM 9979 / NCTC 11813 / VPI 0255): 22 reactions and 29 genes.
The model assigns no subsystems; reactions are grouped by the KEGG pathway of their KEGG reaction, so a group may be only a fragment of its pathway. Arrows are two-way because the pipeline did not curate directions.

reaction | equation | compartment | EC | gene rule | PMID
isocitrate hydro-lyase (cis-aconitate-forming) | H2O + cis-aconitate(3-) <=> isocitrate(3-) | intracellular | 4.2.1.3 | Elen_2333 | -
citrate hydro-lyase (cis-aconitate-forming) | H2O + cis-aconitate(3-) <=> citrate | intracellular | 4.2.1.3, 4.2.1.4 | Elen_2333 or MetaCyc_GHWY_2382_MONOMER | -
acetyl-CoA:oxaloacetate C-acetyltransferase (thioester-hydrolysing) | H2O + acetyl-CoA(4-) + oxaloacetate <=> H(+) + CoA + citrate | intracellular | 2.3.3.1, 2.3.3.3, 4.1.3.7 | Elen_0085 or MetaCyc_GHWY_91_MONOMER | -
L-Glutamate:ammonia ligase (ADP-forming) | H(+) + L-glutamine zwitterion + ADP + phosphate <=> NH4(+) + ATP + L-glutamate | intracellular | 6.3.1.2 | Elen_0370 or Elen_2016 or MetaCyc_GHWY_379_MONOMER or MetaCyc_GHWY_2052_MONOMER | -
L-glutamate:ferredoxin oxidoreductase (transaminating) | 2 H(+) + 2 reduced ferredoxin + 2-oxoglutarate + L-glutamine zwitterion <=> 2 oxidized ferredoxin + 2 L-glutamate | intracellular | 1.4.7.1 | MetaCyc_GHWY_2832_MONOMER | -
Formamide amidohydrolase | formamide + H2O <=> NH4(+) + formate | intracellular | 3.5.1.49 | MetaCyc_GHWY_2984_MONOMER or MetaCyc_GHWY_3052_MONOMER | -
Formate:NAD+ oxidoreductase | formate + NAD(+) <=> NADH(2-) + CO(2) | intracellular | 1.2.1.2 | Elen_1680 or Elen_1682 or Elen_1683 or Elen_2087 or Elen_2249 or Elen_2859 or MetaCyc_GHWY_2298_MONOMER or MetaCyc_GHWY_2915_MONOMER | -
Formate:ferricytochrome-b1 oxidoreductase | H(+) + CO(2) + ferrocytochrome b1 <=> formate + ferricytochrome b1 | intracellular | 1.2.2.1 | MetaCyc_GHWY_2298_MONOMER or MetaCyc_GHWY_2915_MONOMER | -
N-Formyl-L-methionine amidohydrolase | H2O + N-formyl-L-methioninate <=> formate + L-methionine zwitterion | intracellular | 3.5.1.31 | MetaCyc_GHWY_769_MONOMER or MetaCyc_GHWY_776_MONOMER | -
10-Formyltetrahydrofolate amidohydrolase | H2O + 10-formyltetrahydrofolate(2-) <=> H(+) + formate + (6S)-5,6,7,8-tetrahydrofolate | intracellular | 3.5.1.10 | - | -
5,10-Methylenetetrahydrofolate:glycine hydroxymethyltransferase | (6R)-5,10-methylenetetrahydrofolate + H2O + glycine <=> L-serine + (6S)-5,6,7,8-tetrahydrofolate | intracellular | 2.1.2.1 | Elen_1035 or MetaCyc_GHWY_1050_MONOMER | -
L-Serine:glyoxylate aminotransferase | L-serine + glyoxylate <=> glycine + 3-hydroxypyruvate | intracellular | 2.6.1.45 | Elen_1035 | -
glycine synthase | glycine + (6S)-5,6,7,8-tetrahydrofolate + NAD(+) <=> NADH(2-) + CO(2) + NH4(+) + (6R)-5,10-methylenetetrahydrofolate | intracellular | 1.4.4.2, 1.8.1.4, 2.1.2.10 | MetaCyc_GHWY_214_MONOMER | -
(S)-malate:NAD+ oxidoreductase | H(+) + NADH(2-) + oxaloacetate <=> NAD(+) + (S)-malate | intracellular | 1.1.1.299, 1.1.1.37, 1.1.1.38 | Elen_1140 | -
D-Glycerate:NAD+ 2-oxidoreductase | H(+) + NADH(2-) + 3-hydroxypyruvate <=> D-glycerate + NAD(+) | intracellular | 1.1.1.26, 1.1.1.29, 1.1.1.79, 1.1.1.81 | Elen_2575 | -
D-Glycerate:NADP+ 2-oxidoreductase | H(+) + 3-hydroxypyruvate + NADPH <=> D-glycerate + NADP(+) | intracellular | 1.1.1.79, 1.1.1.81, 1.1.1.92 | Elen_2575 | -
glycolate:NADP+ oxidoreductase | H(+) + NADPH + glyoxylate <=> glycolate + NADP(+) | intracellular | 1.1.1.26, 1.1.1.79 | Elen_2575 | -
2-Phosphoglycolate phosphohydrolase | H2O + 2-phosphonatoglycolate(3-) <=> glycolate + phosphate | intracellular | 3.1.3.18 | Elen_3084 | -
Glycolate:NAD+ oxidoreductase | H(+) + NADH(2-) + glyoxylate <=> glycolate + NAD(+) | intracellular | 1.1.1.26, 1.1.1.29, 1.1.1.79 | Elen_2575 | -
Glycolate:oxygen 2-oxidoreductase | hydrogen peroxide + glyoxylate <=> glycolate + dioxygen | intracellular | 1.1.3.-, 1.1.3.15 | Elen_2575 | -
glycolate:acceptor 2-oxidoreductase | AH2 + glyoxylate <=> glycolate + an oxidized electron acceptor | intracellular | 1.1.99.14 | Elen_2575 | -
hydrogen-peroxide:hydrogen-peroxide oxidoreductase | 2 H2O + dioxygen <=> 2 hydrogen peroxide | intracellular | 1.11.1.21, 1.11.1.6 | Elen_0128 or MetaCyc_GHWY_136_MONOMER | -

Subsystem: Glyoxylate and dicarboxylate metabolism